# Cardiolipin Biosynthesis CL(i-12:0/14:0/i-16:0/a-25:0) (SMP0676039)

Organism: Rattus norvegicus
Category: Metabolite Pathway / Metabolic
Propagated by homology from SMP0231182

## Summary
Cardiolipin (CL) is an important component of the inner mitochondrial membrane where it constitutes about 20% of the total lipid composition. It is essential for the optimal function of numerous enzymes that are involved in mitochondrial energy metabolism (Wikipedia). Cardiolipin biosynthesis occurs mainly in the mitochondria, but there also exists an alternative synthesis route for CDP-diacylglycerol that takes place in the endoplasmic reticulum. This second route may supplement this pathway. All membrane-localized enzymes are coloured dark green in the image. First, dihydroxyacetone phosphate (or glycerone phosphate) from glycolysis is used by the cytosolic enzyme glycerol-3-phosphate dehydrogenase [NAD(+)] to synthesize sn-glycerol 3-phosphate. Second, the mitochondrial outer membrane enzyme glycerol-3-phosphate acyltransferase esterifies an acyl-group to the sn-1 position of sn-glycerol 3-phosphate to form 1-acyl-sn-glycerol 3-phosphate (lysophosphatidic acid or LPA). Third, the enzyme 1-acyl-sn-glycerol-3-phosphate acyltransferase converts LPA into phosphatidic acid (PA or 1,2-diacyl-sn-glycerol 3-phosphate) by esterifying an acyl-group to the sn-2 position of the glycerol backbone. PA is then transferred to the inner mitochondrial membrane to continue cardiolipin synthesis. Fourth, magnesium-dependent phosphatidate cytidylyltransferase catalyzes the conversion of PA into CDP-diacylglycerol. Fifth, CDP-diacylglycerol--glycerol-3-phosphate 3-phosphatidyltransferase synthesizes phosphatidylglycerophosphate (PGP). Sixth, phosphatidylglycerophosphatase and protein-tyrosine phosphatase dephosphorylates PGP to form phosphatidylglycerol (PG). Last, cardiolipin synthase catalyzes the synthesis of cardiolipin by transferring a phosphatidyl group from a second CDP-diacylglycerol to PG. It requires a divalent metal cation cofactor.

## References
PMID 15057822, PMID 22673903, PMID 15489334, PMID 15632090